Organism: Homo sapiens
Category: Metabolic

## Description
A triglyceride (TG, triacylglycerol, TAG, or triacylglyceride) is an ester derived from glycerol and three fatty acids. Triglycerides are the main constituents of body fat in humans and other animals, as well as vegetable fat. They are also present in the blood to enable the bidirectional transference of adipose fat and blood glucose from the liver, and are a major component of human skin oils. (Wikipedia) De novo biosynthesis of triglycerides is also known as the phosphatidic acid pathway, and it is mainly associated with the liver and adipose tissue. All membrane-localized enzymes are coloured dark green in the image. First, dihydroxyacetone phosphate (or glycerone phosphate) from glycolysis is used by the cytosolic enzyme glycerol-3-phosphate dehydrogenase [NAD(+)] to synthesize sn-glycerol 3-phosphate. Second, the mitochondrial outer membrane enzyme glycerol-3-phosphate acyltransferase esterifies an acyl-group to the sn-1 position of sn-glycerol 3-phosphate to form 1-acyl-sn-glycerol 3-phosphate (lysophosphatidic acid or LPA). The next three steps are localized to the endoplasmic reticulum membrane. The enzyme 1-acyl-sn-glycerol-3-phosphate acyltransferase converts LPA into phosphatidic acid (1,2-diacyl-sn-glycerol 3-phosphate) by esterifying an acyl-group to the sn-2 position of the glycerol backbone. Next, magnesium-dependent phosphatidate phosphatase catalyzes the conversion of phosphatidic acid into diacylglycerol. Last, the enzyme diacylglycerol O-acyltransferase synthesizes triacylglycerol from diacylglycerol and a fatty acyl-CoA.

## Reactions and transport
1. NADH + Dihydroxyacetone phosphate + Hydrogen Ion => NAD + Glycerol 3-phosphate; catalysed by Glycerol-3-phosphate dehydrogenase [NAD(+)], cytoplasmic (GPD1)
2. Isotetracosanoyl-CoA + Glycerol 3-phosphate => Coenzyme A + LPA(i-24:0/0:0); catalysed by Glycerol-3-phosphate acyltransferase 1, mitochondrial (GPAM)
3. Anteisopentacosanoyl-CoA + LPA(i-24:0/0:0) => Coenzyme A + PA(i-24:0/a-25:0); catalysed by 1-acyl-sn-glycerol-3-phosphate acyltransferase alpha (AGPAT1)
4. PA(i-24:0/a-25:0) + Water => DG(i-24:0/a-25:0/0:0) + Phosphate; catalysed by Phosphatidate phosphatase LPIN1 (LPIN1)
5. DG(i-24:0/a-25:0/0:0) + Decanoyl-CoA => Coenzyme A + TG(i-24:0/a-25:0/10:0); catalysed by Diacylglycerol O-acyltransferase 1 (DGAT1)

## Linked pathways
Glycolysis via Dihydroxyacetone phosphate

## Proteins
Glycerol-3-phosphate acyltransferase 1, mitochondrial (GPAM, Q9HCL2); Glycerol-3-phosphate dehydrogenase [NAD(+)], cytoplasmic (GPD1, P21695); 1-acyl-sn-glycerol-3-phosphate acyltransferase alpha (AGPAT1, Q99943); Diacylglycerol O-acyltransferase 1 (DGAT1, O75907); Phosphatidate phosphatase LPIN1 (LPIN1, Q14693)

## Metabolites
Anteisopentacosanoyl-CoA; Coenzyme A; DG(i-24:0/a-25:0/0:0); Decanoyl-CoA; Dihydroxyacetone phosphate; Glycerol 3-phosphate; Hydrogen Ion; Isotetracosanoyl-CoA; LPA(i-24:0/0:0); NAD; NADH; PA(i-24:0/a-25:0); Phosphate; TG(i-24:0/a-25:0/10:0); Water

## References
PMID 18238778, PMID 21873652, PMID 16214399, PMID 8944226, PMID 24549054, PMID 7772607, PMID 14702039, PMID 17974005

Pathway: De Novo Triacylglycerol Biosynthesis TG(i-24:0/a-25:0/10:0) (SMP0042943, PW043847)